Purine metabolism in an organism or community that the file does not name
Subsystem of Psychrobacter_sp_S38_bc33_testmultiplegenomes (TheMEMOLab/SalmonMicrobialGenomeAtlas_SMGA), a genome-scale metabolic model of an organism or community that the file does not name. It holds 62 reactions and 49 genes.
The model file names no subsystems; reactions are grouped by the subsystem or pathway that their identifiers have in BiGG, VMH, KEGG or MetaCyc, so a group may be only a fragment of its pathway.

- ATP + H2O → 2 H+ + Diphosphate + AMP in the cytosol. ATP diphosphohydrolase diphosphate forming (EC 3.6.1.8), encoded by Psychrobacter_sp._S38_bc33__testmultiplegenomes.RAST.CDS.1234.
- ATP → H+ + Diphosphate + CAMP in the cytosol. ATP diphosphate lyase cyclizing 3 5 cyclic AMP forming (EC 4.6.1.1), encoded by Psychrobacter_sp._S38_bc33__testmultiplegenomes.RAST.CDS.454.
- H2O + CAMP ⇌ H+ + AMP in the cytosol. adenosine 3 5 phosphate 5 nucleotidohydrolase (EC 3.1.4.17, 3.1.4.53), encoded by Psychrobacter_sp._S38_bc33__testmultiplegenomes.RAST.CDS.971.
- H2O + P1,P4-Bis(5'-adenosyl) tetraphosphate → 2 ADP in the cytosol. P1 P4 bis5 adenosyl tetraphosphate nucleotidebisphosphohydrolase (EC 3.6.1.41), encoded by Psychrobacter_sp._S38_bc33__testmultiplegenomes.RAST.CDS.2724.
- ATP + H+ + AMP ⇌ 2 ADP in the cytosol. ATP AMP phosphotransferase (EC 2.7.4.3), encoded by Psychrobacter_sp._S38_bc33__testmultiplegenomes.RAST.CDS.260.
- H2O + AMP → Phosphate + Adenosine in the cytosol. Adenosine 5 monophosphate phosphohydrolase (EC 3.1.3.5), encoded by Psychrobacter_sp._S38_bc33__testmultiplegenomes.RAST.CDS.1822 or Psychrobacter_sp._S38_bc33__testmultiplegenomes.RAST.CDS.881.
- ATP + Adenosine → H+ + ADP + AMP in the cytosol. ATP adenosine 5 phosphotransferase (EC 2.7.1.20, 2.7.1.74), encoded by unknown gene.
- H2O + H+ + Adenosine → Ammonium + Inosine in the cytosol. Adenosine aminohydrolase (EC 3.5.4.4), encoded by Psychrobacter_sp._S38_bc33__testmultiplegenomes.RAST.CDS.1623.
- ATP + GDP ⇌ ADP + GTP in the cytosol. ATP GDP phosphotransferase (EC 2.7.4.6), encoded by Psychrobacter_sp._S38_bc33__testmultiplegenomes.RAST.CDS.1810.
- H2O + GTP → H+ + Phosphate + GDP in the cytosol. GTP phosphohydrolase (EC 3.6.1.15, 3.6.1.5, 3.6.5.1), encoded by Psychrobacter_sp._S38_bc33__testmultiplegenomes.RAST.CDS.256.
- H2O + Guanosine 3',5'-bis(diphosphate) → Diphosphate + GDP in the cytosol. guanosine 3 5 bisdiphosphate 3 diphosphohydrolase (EC 3.1.7.2), encoded by Psychrobacter_sp._S38_bc33__testmultiplegenomes.RAST.CDS.602.
- H2O + GTP → 2 H+ + Diphosphate + GMP in the cytosol. GTP diphosphohydrolase diphosphate forming (EC 3.6.1.19, 3.6.1.8), encoded by Psychrobacter_sp._S38_bc33__testmultiplegenomes.RAST.CDS.1234.
- ATP + H+ + GMP ⇌ ADP + GDP in the cytosol. ATP GMP phosphotransferase (EC 2.7.4.8), encoded by Psychrobacter_sp._S38_bc33__testmultiplegenomes.RAST.CDS.600.
- H2O + GMP → Phosphate + Guanosine in the cytosol. Guanosine 5 monophosphate phosphohydrolase (EC 3.1.3.5), encoded by Psychrobacter_sp._S38_bc33__testmultiplegenomes.RAST.CDS.1822 or Psychrobacter_sp._S38_bc33__testmultiplegenomes.RAST.CDS.881 or Psychrobacter_sp._S38_bc33__testmultiplegenomes.RAST.CDS.1294.
- ATP + GTP → 2 H+ + AMP + Guanosine 3'-diphosphate 5'-triphosphate in the cytosol. ATP GTP 3 diphosphotransferase (EC 2.7.6.5), encoded by Psychrobacter_sp._S38_bc33__testmultiplegenomes.RAST.CDS.1535 or Psychrobacter_sp._S38_bc33__testmultiplegenomes.RAST.CDS.602.
- ATP + Sulfate ⇌ Diphosphate + Adenosine 5'-phosphosulfate in the cytosol. ATP sulfate adenylyltransferase (EC 2.7.7.4), encoded by Psychrobacter_sp._S38_bc33__testmultiplegenomes.RAST.CDS.2626.
- ATP + IDP ⇌ ADP + ITP in the cytosol. ATP IDP phosphotransferase (EC 2.7.4.6), encoded by Psychrobacter_sp._S38_bc33__testmultiplegenomes.RAST.CDS.1810.
- H2O + ITP → 2 H+ + Diphosphate + IMP in the cytosol. Inosine 5 triphosphate pyrophosphohydrolase (EC 3.6.1.-, 3.6.1.19, 3.6.1.8), encoded by Psychrobacter_sp._S38_bc33__testmultiplegenomes.RAST.CDS.848.
- H2O + IMP → Phosphate + Inosine in the cytosol. Inosine 5 monophosphate phosphohydrolase (EC 3.1.3.5, 3.1.3.99), encoded by Psychrobacter_sp._S38_bc33__testmultiplegenomes.RAST.CDS.1822 or Psychrobacter_sp._S38_bc33__testmultiplegenomes.RAST.CDS.881 or Psychrobacter_sp._S38_bc33__testmultiplegenomes.RAST.CDS.1294.
- H2O + IMP ⇌ 5-Formamido-1-(5-phospho-D-ribosyl)imidazole-4-carboxamide in the cytosol. IMP 1 2 hydrolase decyclizing (EC 2.1.2.3, 3.5.4.10), encoded by Psychrobacter_sp._S38_bc33__testmultiplegenomes.RAST.CDS.1974.
- 10-Formyltetrahydrofolate + 5-Amino-1-(5-Phospho-D-ribosyl)imidazole-4-carboxamide ⇌ 5,6,7,8-Tetrahydrofolate + 5-Formamido-1-(5-phospho-D-ribosyl)imidazole-4-carboxamide in the cytosol. 10 Formyltetrahydrofolate 5 phosphoribosyl 5 amino 4 imidazolecarboxamide formyltransferase (EC 2.1.2.3), encoded by Psychrobacter_sp._S38_bc33__testmultiplegenomes.RAST.CDS.1974.
- 10-Formyltetrahydrofolate + N1-(5-Phospho-D-ribosyl)glycinamide ⇌ H+ + 5,6,7,8-Tetrahydrofolate + N2-Formyl-N1-(5-phospho-D-ribosyl)glycinamide in the cytosol. 10 Formyltetrahydrofolate 5 phosphoribosylglycinamide formyltransferase (EC 2.1.2.2), encoded by Psychrobacter_sp._S38_bc33__testmultiplegenomes.RAST.CDS.450.
- ATP + H2O + L-Glutamine + N2-Formyl-N1-(5-phospho-D-ribosyl)glycinamide → H+ + ADP + Phosphate + L-Glutamate + 2-(Formamido)-N1-(5-phospho-D-ribosyl)acetamidine in the cytosol. 5 Phosphoribosylformylglycinamide L glutamine amido ligase ADP forming (EC 6.3.5.3), encoded by Psychrobacter_sp._S38_bc33__testmultiplegenomes.RAST.CDS.1337 and Psychrobacter_sp._S38_bc33__testmultiplegenomes.RAST.CDS.1337.
- ATP + 2-(Formamido)-N1-(5-phospho-D-ribosyl)acetamidine → H+ + ADP + Phosphate + 5-amino-1-(5-phospho-D-ribosyl)imidazole in the cytosol. 2 Formamido N1 5 phosphoribosylacetamidine cyclo ligase ADP forming (EC 6.3.3.1), encoded by Psychrobacter_sp._S38_bc33__testmultiplegenomes.RAST.CDS.449.
- ATP + Bicarbonate + 5-amino-1-(5-phospho-D-ribosyl)imidazole → H+ + ADP + Phosphate + 5-phosphoribosyl-5-carboxyaminoimidazole in the cytosol. 5 amino 1 5 phospho D ribosylimidazole carbon dioxide ligase ADP forming (EC 6.3.4.18), encoded by Psychrobacter_sp._S38_bc33__testmultiplegenomes.RAST.CDS.1441.
- 5-phosphoribosyl-5-carboxyaminoimidazole ⇌ 5-amino-1-(5-phospho-D-ribosyl)imidazole-4-carboxylate in the cytosol. 5 carboxyamino 1 5 phospho D ribosylimidazole carboxymutase (EC 5.4.99.18), encoded by Psychrobacter_sp._S38_bc33__testmultiplegenomes.RAST.CDS.1442.
- ATP + L-Aspartate + 5-amino-1-(5-phospho-D-ribosyl)imidazole-4-carboxylate → H+ + ADP + Phosphate + (S)-2-[5-Amino-1-(5-phospho-D-ribosyl)imidazole-4-carboxamido]succinate in the cytosol. 1 5 Phosphoribosyl 5 amino 4 carboxyimidazole L aspartate ligase ADP forming (EC 6.3.2.6), encoded by Psychrobacter_sp._S38_bc33__testmultiplegenomes.RAST.CDS.1278.
- (S)-2-[5-Amino-1-(5-phospho-D-ribosyl)imidazole-4-carboxamido]succinate ⇌ H+ + Fumarate + 5-Amino-1-(5-Phospho-D-ribosyl)imidazole-4-carboxamide in the cytosol. 1 5 Phosphoribosyl 5 amino 4 N succinocarboxamide imidazole AMP lyase (EC 4.3.2.2), encoded by Psychrobacter_sp._S38_bc33__testmultiplegenomes.RAST.CDS.2221.
- H+ + Diphosphate + 5-Amino-1-(5-Phospho-D-ribosyl)imidazole-4-carboxamide ⇌ 5-Phospho-alpha-D-ribose 1-diphosphate + 5a4icamide in the cytosol. 1 5 Phosphoribosyl 5 amino 4 imidazolecarboxamide pyrophosphate phosphoribosyltransferase (EC 2.4.2.7), encoded by Psychrobacter_sp._S38_bc33__testmultiplegenomes.RAST.CDS.2285.
- 5-Phospho-alpha-D-ribose 1-diphosphate + Adenine → H+ + Diphosphate + AMP in the cytosol. AMP diphosphate phospho D ribosyltransferase (EC 2.4.2.7, 2.4.2.8), encoded by Psychrobacter_sp._S38_bc33__testmultiplegenomes.RAST.CDS.2285.
- H2O + L-Glutamine + 5-Phospho-alpha-D-ribose 1-diphosphate → H+ + Diphosphate + L-Glutamate + 5-Phospho-beta-D-ribosylamine in the cytosol. 5 phosphoribosylamine diphosphate phospho alpha D ribosyltransferase glutamate amidating (EC 2.4.2.14), encoded by Psychrobacter_sp._S38_bc33__testmultiplegenomes.RAST.CDS.2159.
- ATP + Glycine + 5-Phospho-beta-D-ribosylamine → H+ + ADP + Phosphate + N1-(5-Phospho-D-ribosyl)glycinamide in the cytosol. 5 Phospho D ribosylamine glycine ligase ADP forming (EC 6.3.4.13), encoded by Psychrobacter_sp._S38_bc33__testmultiplegenomes.RAST.CDS.2646.
- 5-Phospho-alpha-D-ribose 1-diphosphate + Hypoxanthine → H+ + Diphosphate + IMP in the cytosol. IMP diphosphate phospho D ribosyltransferase (EC 2.4.2.8), encoded by Psychrobacter_sp._S38_bc33__testmultiplegenomes.RAST.CDS.2473.
- H2O + NAD+ + IMP ⇌ H+ + NADH + Xanthosine 5'-phosphate in the cytosol. IMP NAD plus oxidoreductase (EC 1.1.1.205), encoded by Psychrobacter_sp._S38_bc33__testmultiplegenomes.RAST.CDS.2820.
- ATP + H2O + L-Glutamine + Xanthosine 5'-phosphate → 3 H+ + Diphosphate + AMP + L-Glutamate + GMP in the cytosol. Xanthosine 5 phosphate L glutamine amido ligase AMP forming (EC 6.3.5.2), encoded by Psychrobacter_sp._S38_bc33__testmultiplegenomes.RAST.CDS.1109 or Psychrobacter_sp._S38_bc33__testmultiplegenomes.RAST.CDS.1109.
- H2O + Xanthosine 5'-phosphate → Phosphate + Xanthosine in the cytosol. Xanthosine 5 phosphate phosphohydrolase (EC 3.1.3.5), encoded by Psychrobacter_sp._S38_bc33__testmultiplegenomes.RAST.CDS.1822 or Psychrobacter_sp._S38_bc33__testmultiplegenomes.RAST.CDS.881 or Psychrobacter_sp._S38_bc33__testmultiplegenomes.RAST.CDS.1294.
- GTP + L-Aspartate + IMP → 2 H+ + Phosphate + GDP + N6-(1,2-Dicarboxyethyl)-AMP in the cytosol. IMP L aspartate ligase GDP forming (EC 6.3.4.4), encoded by Psychrobacter_sp._S38_bc33__testmultiplegenomes.RAST.CDS.1809.
- N6-(1,2-Dicarboxyethyl)-AMP ⇌ AMP + Fumarate in the cytosol. N6 1 2 dicarboxyethylAMP AMP lyase fumarate forming (EC 4.3.2.2), encoded by Psychrobacter_sp._S38_bc33__testmultiplegenomes.RAST.CDS.2221 or Psychrobacter_sp._S38_bc33__testmultiplegenomes.RAST.CDS.2221.
- 5-Phospho-alpha-D-ribose 1-diphosphate + Guanine → H+ + Diphosphate + GMP in the cytosol. GMP diphosphate 5 phospho alpha D ribosyltransferase (EC 2.4.2.22, 2.4.2.7, 2.4.2.8), encoded by Psychrobacter_sp._S38_bc33__testmultiplegenomes.RAST.CDS.2473.
- H2O + ADPribose → 2 H+ + AMP + Alpha-D-Ribose 5-phosphate in the cytosol. ADP ribose ribophosphohydrolase (EC 3.6.1.-, 3.6.1.13, 3.6.1.21), encoded by Psychrobacter_sp._S38_bc33__testmultiplegenomes.RAST.CDS.820.
- ATP + H+ + DAMP ⇌ ADP + DADP in the cytosol. ATP dAMP phosphotransferase (EC 2.7.4.11, 2.7.4.3), encoded by Psychrobacter_sp._S38_bc33__testmultiplegenomes.RAST.CDS.260.
- ATP + DADP ⇌ ADP + DATP in the cytosol. ATP dADP phosphotransferase (EC 2.7.4.6), encoded by Psychrobacter_sp._S38_bc33__testmultiplegenomes.RAST.CDS.1810.
- H2O + H+ + Guanine → Ammonium + Xanthine in the cytosol. Guanine aminohydrolase (EC 3.5.4.3), encoded by Psychrobacter_sp._S38_bc33__testmultiplegenomes.RAST.CDS.2202.
- H2O + NAD+ + Hypoxanthine ⇌ H+ + NADH + Xanthine in the cytosol. hypoxanthine NAD plus oxidoreductase (EC 1.17.1.4), encoded by Psychrobacter_sp._S38_bc33__testmultiplegenomes.RAST.CDS.2200 or Psychrobacter_sp._S38_bc33__testmultiplegenomes.RAST.CDS.528 or Psychrobacter_sp._S38_bc33__testmultiplegenomes.RAST.CDS.2199 or Psychrobacter_sp._S38_bc33__testmultiplegenomes.RAST.CDS.2199.
- H2O + NAD+ + Xanthine → H+ + NADH + Urate in the cytosol. xanthine NAD plus oxidoreductase (EC 1.1.1.204, 1.17.1.4), encoded by Psychrobacter_sp._S38_bc33__testmultiplegenomes.RAST.CDS.528 or (Psychrobacter_sp._S38_bc33__testmultiplegenomes.RAST.CDS.2199 and Psychrobacter_sp._S38_bc33__testmultiplegenomes.RAST.CDS.2200 and Psychrobacter_sp._S38_bc33__testmultiplegenomes.RAST.CDS.2199).
- H2O + DAMP → Phosphate + Deoxyadenosine in the cytosol. 2 Deoxyadenosine 5 monophosphate phosphohydrolase (EC 3.1.3.5), encoded by Psychrobacter_sp._S38_bc33__testmultiplegenomes.RAST.CDS.881 or Psychrobacter_sp._S38_bc33__testmultiplegenomes.RAST.CDS.1822 or Psychrobacter_sp._S38_bc33__testmultiplegenomes.RAST.CDS.1294.
- H2O + H+ + Deoxyadenosine → Ammonium + Deoxyinosine in the cytosol. Deoxyadenosine aminohydrolase (EC 3.5.4.4), encoded by Psychrobacter_sp._S38_bc33__testmultiplegenomes.RAST.CDS.1623.
- H2O + Allantoate ⇌ Urea + (-)-Ureidoglycolate in the cytosol. Allantoate amidinohydrolase (EC 3.5.3.4), encoded by Psychrobacter_sp._S38_bc33__testmultiplegenomes.RAST.CDS.2205.
- (-)-Ureidoglycolate ⇌ Urea + Glyoxylate in the cytosol. S ureidoglycolate urea lyase glyoxylate forming (EC 4.3.2.3), encoded by Psychrobacter_sp._S38_bc33__testmultiplegenomes.RAST.CDS.2204.
- H2O + 2 H+ + Urea → CO2 + 2 Ammonium in the cytosol. Urea amidohydrolase (EC 3.5.1.5), encoded by (Psychrobacter_sp._S38_bc33__testmultiplegenomes.RAST.CDS.853 and Psychrobacter_sp._S38_bc33__testmultiplegenomes.RAST.CDS.852 and Psychrobacter_sp._S38_bc33__testmultiplegenomes.RAST.CDS.856 and Psychrobacter_sp._S38_bc33__testmultiplegenomes.RAST.CDS.851) or (Psychrobacter_sp._S38_bc33__testmultiplegenomes.RAST.CDS.854 and Psychrobacter_sp._S38_bc33__testmultiplegenomes.RAST.CDS.855).
- H2O + XTP → 2 H+ + Diphosphate + Xanthosine 5'-phosphate in the cytosol. XTP pyrophosphohydrolase (EC 3.6.1.-, 3.6.1.19, 3.6.1.66), encoded by Psychrobacter_sp._S38_bc33__testmultiplegenomes.RAST.CDS.848.
- ATP + DIDP; 2'-deoxyinosine-5'-diphosphate(3-) ⇌ ADP + DITP(4-) in the cytosol. ATP dIDP phosphotransferase (EC 2.7.4.6), encoded by Psychrobacter_sp._S38_bc33__testmultiplegenomes.RAST.CDS.1810.
- H2O + DITP(4-) → 2 H+ + Diphosphate + DIMP C10H12N4O7P in the cytosol. 2 Deoxyinosine 5 triphosphate pyrophosphohydrolase (EC 3.6.1.-, 3.6.1.19), encoded by Psychrobacter_sp._S38_bc33__testmultiplegenomes.RAST.CDS.848.
- H2O + 5-Hydroxyisourate → H+ + 5hxudidzcba in the cytosol. 5 hydroxyisourate amidohydrolase (EC 3.5.2.17), encoded by Psychrobacter_sp._S38_bc33__testmultiplegenomes.RAST.CDS.2208.
- 5hxudidzcba → CO2 + alltn_R in the cytosol. R06605, encoded by unknown gene.
- H+ + 5hxudidzcba → CO2 + (S)-(+)-allantoin in the cytosol. RXN 6201x (EC 4.1.1.97), encoded by Psychrobacter_sp._S38_bc33__testmultiplegenomes.RAST.CDS.2209.
- ADP + Reduced thioredoxin → H2O + DADP + Oxidized thioredoxin in the cytosol. 2 Deoxyadenosine 5 diphosphate oxidized thioredoxin 2 oxidoreductase (EC 1.17.4.1), encoded by Psychrobacter_sp._S38_bc33__testmultiplegenomes.RAST.CDS.2176 or Psychrobacter_sp._S38_bc33__testmultiplegenomes.RAST.CDS.2181.
- GDP + Reduced thioredoxin → H2O + DGDP + Oxidized thioredoxin in the cytosol. 2 Deoxyguanosine 5 diphosphate oxidized thioredoxin 2 oxidoreductase (EC 1.17.4.1), encoded by Psychrobacter_sp._S38_bc33__testmultiplegenomes.RAST.CDS.913 or Psychrobacter_sp._S38_bc33__testmultiplegenomes.RAST.CDS.2176 or Psychrobacter_sp._S38_bc33__testmultiplegenomes.RAST.CDS.2181.
- ATP + DGDP ⇌ ADP + DGTP in the cytosol. ATP dGDP phosphotransferase (EC 2.7.4.6), encoded by Psychrobacter_sp._S38_bc33__testmultiplegenomes.RAST.CDS.1810.
- H2O + DGTP → 2 H+ + Diphosphate + DGMP in the cytosol. 2 Deoxyguanosine 5 triphosphate diphosphohydrolase (EC 3.6.1.-, 3.6.1.19), encoded by Psychrobacter_sp._S38_bc33__testmultiplegenomes.RAST.CDS.1234.
- H2O + DGMP → Phosphate + Deoxyguanosine in the cytosol. 2 Deoxyguanosine 5 monophosphate phosphohydrolase (EC 3.1.3.5), encoded by Psychrobacter_sp._S38_bc33__testmultiplegenomes.RAST.CDS.1294 or Psychrobacter_sp._S38_bc33__testmultiplegenomes.RAST.CDS.1822 or Psychrobacter_sp._S38_bc33__testmultiplegenomes.RAST.CDS.881.
- ATP + H+ + DGMP ⇌ ADP + DGDP in the cytosol. ATP dGMP phosphotransferase (EC 2.7.4.12, 2.7.4.8), encoded by Psychrobacter_sp._S38_bc33__testmultiplegenomes.RAST.CDS.600.

Genes: Psychrobacter_sp._S38_bc33__testmultiplegenomes.RAST.CDS.1234, Psychrobacter_sp._S38_bc33__testmultiplegenomes.RAST.CDS.454, Psychrobacter_sp._S38_bc33__testmultiplegenomes.RAST.CDS.2724, Psychrobacter_sp._S38_bc33__testmultiplegenomes.RAST.CDS.260, Psychrobacter_sp._S38_bc33__testmultiplegenomes.RAST.CDS.853, Psychrobacter_sp._S38_bc33__testmultiplegenomes.RAST.CDS.852, Psychrobacter_sp._S38_bc33__testmultiplegenomes.RAST.CDS.856, Psychrobacter_sp._S38_bc33__testmultiplegenomes.RAST.CDS.851, Psychrobacter_sp._S38_bc33__testmultiplegenomes.RAST.CDS.854, Psychrobacter_sp._S38_bc33__testmultiplegenomes.RAST.CDS.855, Psychrobacter_sp._S38_bc33__testmultiplegenomes.RAST.CDS.1822, Psychrobacter_sp._S38_bc33__testmultiplegenomes.RAST.CDS.881, Psychrobacter_sp._S38_bc33__testmultiplegenomes.RAST.CDS.2285, Psychrobacter_sp._S38_bc33__testmultiplegenomes.RAST.CDS.971, Psychrobacter_sp._S38_bc33__testmultiplegenomes.RAST.CDS.1810, Psychrobacter_sp._S38_bc33__testmultiplegenomes.RAST.CDS.600, Psychrobacter_sp._S38_bc33__testmultiplegenomes.RAST.CDS.256, Psychrobacter_sp._S38_bc33__testmultiplegenomes.RAST.CDS.602, Psychrobacter_sp._S38_bc33__testmultiplegenomes.RAST.CDS.1535, Psychrobacter_sp._S38_bc33__testmultiplegenomes.RAST.CDS.2626, Psychrobacter_sp._S38_bc33__testmultiplegenomes.RAST.CDS.848, Psychrobacter_sp._S38_bc33__testmultiplegenomes.RAST.CDS.2204, Psychrobacter_sp._S38_bc33__testmultiplegenomes.RAST.CDS.820, Psychrobacter_sp._S38_bc33__testmultiplegenomes.RAST.CDS.2159, Psychrobacter_sp._S38_bc33__testmultiplegenomes.RAST.CDS.2221, Psychrobacter_sp._S38_bc33__testmultiplegenomes.RAST.CDS.1294, Psychrobacter_sp._S38_bc33__testmultiplegenomes.RAST.CDS.1974, Psychrobacter_sp._S38_bc33__testmultiplegenomes.RAST.CDS.2820, Psychrobacter_sp._S38_bc33__testmultiplegenomes.RAST.CDS.2473, Psychrobacter_sp._S38_bc33__testmultiplegenomes.RAST.CDS.1809, Psychrobacter_sp._S38_bc33__testmultiplegenomes.RAST.CDS.1109, Psychrobacter_sp._S38_bc33__testmultiplegenomes.RAST.CDS.1623, Psychrobacter_sp._S38_bc33__testmultiplegenomes.RAST.CDS.2202, Psychrobacter_sp._S38_bc33__testmultiplegenomes.RAST.CDS.2200, Psychrobacter_sp._S38_bc33__testmultiplegenomes.RAST.CDS.528, Psychrobacter_sp._S38_bc33__testmultiplegenomes.RAST.CDS.2199, Psychrobacter_sp._S38_bc33__testmultiplegenomes.RAST.CDS.2205, Psychrobacter_sp._S38_bc33__testmultiplegenomes.RAST.CDS.2646, Psychrobacter_sp._S38_bc33__testmultiplegenomes.RAST.CDS.449, Psychrobacter_sp._S38_bc33__testmultiplegenomes.RAST.CDS.450, Psychrobacter_sp._S38_bc33__testmultiplegenomes.RAST.CDS.1337, Psychrobacter_sp._S38_bc33__testmultiplegenomes.RAST.CDS.1278, Psychrobacter_sp._S38_bc33__testmultiplegenomes.RAST.CDS.2208, Psychrobacter_sp._S38_bc33__testmultiplegenomes.RAST.CDS.1441, Psychrobacter_sp._S38_bc33__testmultiplegenomes.RAST.CDS.1442, Psychrobacter_sp._S38_bc33__testmultiplegenomes.RAST.CDS.2176, Psychrobacter_sp._S38_bc33__testmultiplegenomes.RAST.CDS.2181, Psychrobacter_sp._S38_bc33__testmultiplegenomes.RAST.CDS.913, Psychrobacter_sp._S38_bc33__testmultiplegenomes.RAST.CDS.2209